One subsystem of KBase model GCF_000058485.1, a genome-scale metabolic model of Frankia alni ACN14a: 7 reactions and 43 genes.
The model file names no subsystems; reactions are grouped by the subsystem or pathway that their identifiers have in BiGG, VMH, KEGG or MetaCyc, so a group may be only a fragment of its pathway.

reaction | equation | compartment | EC | gene rule | PMID
(S)-3-Hydroxybutanoyl-CoA:NAD+ oxidoreductase | NAD + (S)-3-Hydroxybutyryl-CoA <-> NADH + H+ + Acetoacetyl-CoA | cytosol | 1.1.1.211, 1.1.1.35 | FRAAL_RS13605 and FRAAL_RS08595 and FRAAL_RS20845 and FRAAL_RS09115 | -
Acetyl-CoA:acetyl-CoA C-acetyltransferase | 2 Acetyl-CoA <-> CoA + Acetoacetyl-CoA | cytosol | 2.3.1.9 | (FRAAL_RS29575 and FRAAL_RS21530 and FRAAL_RS15245 and FRAAL_RS23880 and FRAAL_RS09120 and FRAAL_RS17405 and FRAAL_RS11405 and FRAAL_RS13510 and FRAAL_RS25730) or (FRAAL_RS29575 and FRAAL_RS21530 and FRAAL_RS20780 and FRAAL_RS01835 and FRAAL_RS23880 and FRAAL_RS14925 and FRAAL_RS17405 and FRAAL_RS11000 and FRAAL_RS11405 and FRAAL_RS13510 and FRAAL_RS16825 and FRAAL_RS25730 and FRAAL_RS10975) | -
acyl-CoA dehydrogenase (octanoyl-CoA) | NADH + H+ + (2E)-Octenoyl-CoA -> NAD + Octanoyl-CoA | cytosol | - | FRAAL_RS12360 | -
acyl-CoA dehydrogenase (tetradecanoyl-CoA) | NADH + H+ + (2E)-Tetradecenoyl-CoA -> NAD + Myristoyl-CoA | cytosol | - | FRAAL_RS12360 | -
(S)-3-Hydroxybutanoyl-CoA 3-epimerase | (S)-3-Hydroxybutyryl-CoA <-> (R)-3-Hydroxybutanoyl-CoA | cytosol | 5.1.2.3 | FRAAL_RS09115 | -
(S)-3-Hydroxybutanoyl-CoA hydro-lyase | (S)-3-Hydroxybutyryl-CoA <-> H2O + Crotonyl-CoA | cytosol | 4.2.1.-, 4.2.1.17, 4.2.1.55 | FRAAL_RS16620 and FRAAL_RS20810 and FRAAL_RS25610 and FRAAL_RS09115 and FRAAL_RS10645 and FRAAL_RS20835 and FRAAL_RS23885 and FRAAL_RS14945 and FRAAL_RS24175 and FRAAL_RS11515 and FRAAL_RS07160 and FRAAL_RS15235 and FRAAL_RS23005 and FRAAL_RS22380 and FRAAL_RS20540 and FRAAL_RS19245 and FRAAL_RS03770 and FRAAL_RS01770 and FRAAL_RS15485 and FRAAL_RS07100 | -
Butanoyl-CoA:oxygen 2-oxidoreductase | Crotonyl-CoA + FADH2 -> FAD + H+ + Butyryl-CoA | cytosol | 1.3.3.6, 1.3.8.1, 1.3.99.- | FRAAL_RS15225 and FRAAL_RS13805 and FRAAL_RS30375 and FRAAL_RS07205 | -

Subsystem: Fatty Acid Degradation